Pathway: Teichoic acid biosynthesis - Azoarcus sp. CIB
KEGG pathway azi00552
Organism: Azoarcus sp. CIB (Prokaryotes > Bacteria > Betaproteobacteria > Azoarcus)
Derived from the reference map by orthology, which does not show that the pathway is active here.
Class: Metabolism > Glycan biosynthesis and metabolism

[Reactions]
- di-trans,poly-cis-Undecaprenyl diphosphate => di-trans,poly-cis-Undecaprenyl phosphate. di-trans,poly-cis-Undecaprenyl diphosphate + H2O <=> di-trans,poly-cis-Undecaprenyl phosphate + Orthophosphate (R05627, EC 3.6.1.27). Catalysed by undecaprenyl-diphosphatase: AzCIB_3871.
- UDP-D-glucose + 1,2-Diacyl-sn-glycerol => beta-Glc-DAG. UDP-D-glucose + 1,2-Diacyl-sn-glycerol <=> UDP + beta-Glc-DAG (R12898, EC 2.4.1.315). Catalysed by processive 1,2-diacylglycerol beta-glucosyltransferase: AzCIB_4439.
- UDP-D-glucose + beta-Glc-DAG => Glc2-DAG. UDP-D-glucose + beta-Glc-DAG <=> UDP + Glc2-DAG (R12899, EC 2.4.1.315). Catalysed by processive 1,2-diacylglycerol beta-glucosyltransferase: AzCIB_4439.
- UDP-D-glucose + 1,2-Diacyl-sn-glycerol => alpha-Glc-DAG. UDP-D-glucose + 1,2-Diacyl-sn-glycerol <=> UDP + alpha-Glc-DAG (R12902, EC 2.4.1.337). Catalysed by 1,2-diacylglycerol 3-alpha-glucosyltransferase: AzCIB_0761.
